374_genome (pavan-kumar-s/community_modelling): L-methionine degradation III
Organism: an organism or community that the file does not name
17 reactions and 2 genes.

reaction | equation | compartment | EC | gene rule | PMID
rxn00543_c0: Ethanol:NAD+ oxidoreductase | NAD + Ethanol ⇌ H+ + NADH + Acetaldehyde | cytosol | 1.1.1.1 | NODE_1_530191_531333 or NODE_2_490774_489746 | -
rxn00763_c0: Glycerol:NAD+ oxidoreductase | NAD + Glycerol ⇌ H+ + NADH + D-Glyceraldehyde | cytosol | 1.1.1.1 | NODE_1_530191_531333 or NODE_2_490774_489746 | -
rxn01530_c0: Retinol:NAD+ oxidoreductase | NAD + Retinol ⇌ H+ + NADH + Retinal | cytosol | 1.1.1.1 | NODE_1_530191_531333 or NODE_2_490774_489746 | -
rxn01710_c0: Propane-1,3-diol:NAD+ 1-oxidoreductase | H+ + NADH + Propanal ⇌ NAD + Optal | cytosol | 1.1.1.1 | NODE_1_530191_531333 or NODE_2_490774_489746 | -
rxn01902_c0: Phenylethylalcohol:NAD+ oxidoreductase | NAD + 2-phenylethanol ⇌ H+ + NADH + alpha-Tolualdehyde | cytosol | 1.1.1.1 | NODE_1_530191_531333 or NODE_2_490774_489746 | -
rxn02996_c0: 4-Hydroxyphenylethanol:NAD+ oxidoreductase | NAD + Tyrosol ⇌ H+ + NADH + 4-Hydroxyphenylacetaldehyde | cytosol | 1.1.1.1 | NODE_1_530191_531333 or NODE_2_490774_489746 | -
rxn03282_c0: rxn03282 | NAD + 5beta-Cholestane-3alpha,7alpha,26-triol ⇌ H+ + NADH + 3alpha,7alpha-Dihydroxy-5beta-cholestan-26-al | cytosol | 1.1.1.1 | NODE_1_530191_531333 or NODE_2_490774_489746 | -
rxn03333_c0: 3,4-Dihydroxyphenylethyleneglycol:NAD+ oxidoreductase | NAD + 3,4-Dihydroxyphenylethyleneglycol ⇌ H+ + NADH + 3,4-Dihydroxymandelaldehyde | cytosol | 1.1.1.1 | NODE_1_530191_531333 or NODE_2_490774_489746 | -
rxn03955_c0: 3-Methylbutanol:NAD(P) oxidoreductase | NAD + Isoamyl alcohol ⇌ H+ + NADH + 3-Methylbutanal | cytosol | 1.1.1.1 | NODE_1_530191_531333 or NODE_2_490774_489746 | -
rxn04726_c0: 1-hydroxymethylnaphthalene:NAD+ oxidoreductase | NAD + 1-Naphthalenemethanol ⇌ H+ + NADH + 1-Naphthaldehyde | cytosol | 1.1.1.1 | NODE_1_530191_531333 or NODE_2_490774_489746 | -
rxn04736_c0: (2-naphthyl)methanol:NAD+ oxidoreductase | NAD + (2-Naphthyl)methanol ⇌ H+ + NADH + 2-Naphthaldehyde | cytosol | 1.1.1.1 | NODE_1_530191_531333 or NODE_2_490774_489746 | -
rxn04908_c0: Trichloroethanol:NAD+ oxidoreductase | H+ + NADH + Chloral hydrate → H2O + NAD + Trichloroethanol | cytosol | 1.1.1.1 | NODE_1_530191_531333 or NODE_2_490774_489746 | -
rxn11809_c0: alcophosphamide:NAD+ oxidoreductase | H+ + NADH + Aldophosphamide ⇌ NAD + Alcophosphamide | cytosol | 1.1.1.1 | NODE_1_530191_531333 or NODE_2_490774_489746 | -
rxn11834_c0: 2-phenyl-1,3-propanediol monocarbamate:NAD+ oxidoreductase | NAD + 2-Phenyl-1,3-propanediol monocarbamate ⇌ H+ + NADH + 3-Carbamoyl-2-phenylpropionaldehyde | cytosol | 1.1.1.1 | NODE_1_530191_531333 or NODE_2_490774_489746 | -
rxn11838_c0: 4-hydroxy-5-phenyltetrahydro-1,3-oxazin-2-one:NAD+ oxidoreductase | NAD + 4-Hydroxy-5-phenyltetrahydro-1,3-oxazin-2-one ⇌ H+ + NADH + 5-Phenyl-1,3-oxazinane-2,4-dione | cytosol | 1.1.1.1 | NODE_1_530191_531333 or NODE_2_490774_489746 | -
rxn14054_c0: trans-3-Chloro-2-propene-1-ol:NAD+ oxidoreductase | NAD + trans-3-Chloro-2-propene-1-ol ⇌ H+ + NADH + 3-Chloroallyl aldehyde | cytosol | 1.1.1.1 | NODE_1_530191_531333 or NODE_2_490774_489746 | -
rxn14089_c0: cis-3-Chloro-2-propene-1-ol:NAD+ oxidoreductase | NAD + cis-3-Chloro-2-propene-1-ol ⇌ H+ + NADH + cis-3-Chloroallyl aldehyde | cytosol | 1.1.1.1 | NODE_1_530191_531333 or NODE_2_490774_489746 | -